# Phosphatidylcholine Biosynthesis PC(22:6(4Z,7Z,10Z,13Z,16Z,19Z)/14:0) (SMP0150454, PW152123)

Organism: Bos taurus
Category: Metabolite Pathway / Metabolic
Propagated by homology from SMP0014969

## Description
Phosphatidylcholines (PC) are a class of phospholipids that incorporate a phosphocholine headgroup into a diacylglycerol backbone. They are the most abundant phospholipid in eukaryotic cell membranes and has both structural and signalling roles. In eukaryotes, there exist two phosphatidylcholine biosynthesis pathways: the Kennedy pathway and the methylation pathway. The Kennedy pathway begins with the direct phosphorylation of free choline into phosphocholine followed by conversion into CDP-choline and subsequently phosphatidylcholine. It is the major synthesis route in animals. The methylation pathway involves the 3 successive methylations of phosphatidylethanolamine to form phosphatidylcholine. The first reaction of the Kennedy pathway involves the cytosol-localized enzyme choline/ethanolamine kinase catalyzing the conversion of choline into phosphocholine. Second, choline-phosphate cytidylyltransferase, localized to the endoplasmic reticulum membrane, catalyzes the conversion of phosphocholine to CDP-choline. Last, choline/ethanolaminephosphotransferase catalyzes phosphatidylcholine biosynthesis from CDP-choline. It requires either magnesium or manganese ions as cofactors. A parallel Kennedy pathway forms phosphatidylethanolamine from ethanolamine - the only difference being a different enzyme, ethanolamine-phosphate cytidylyltransferase, catalyzing the second step. Phosphatidylethanolamine is also synthesized from phosphatidylserine in the mitochondrial membrane by phosphatidylserine decarboxylase. Phosphatidylethanolamine funnels into the methylation pathway in which phosphatidylethanolamine N-methyltransferase (PEMT) then catalyzes three sequential N-methylation steps to convert phosphatidylethanolamine to phosphatidylcholine. PEMT uses S-adenosyl-L-methionine as a methyl donor.

## Proteins
Ethanolamine-phosphate cytidylyltransferase (PCYT2, Q5EA75); Phosphatidylethanolamine N-methyltransferase (PEMT, Q7YRH6); Choline-phosphate cytidylyltransferase; Choline/ethanolamine kinase; Choline/EthanolaminePhosphoTransferase

## Genes in the diagram
CHKA, CHPT1

## Metabolites
Adenosine diphosphate; Adenosine triphosphate; Carbon dioxide; CDP-Choline; CDP-ethanolamine; Choline; Cytidine monophosphate; Cytidine triphosphate; DG(22:6(4Z,7Z,10Z,13Z,16Z,19Z)/14:0/0:0); Ethanolamine; Hydrogen Ion; O-Phosphoethanolamine; PC(22:6(4Z,7Z,10Z,13Z,16Z,19Z)/14:0); PE(22:6(4Z,7Z,10Z,13Z,16Z,19Z)/14:0); PE-NMe(22:6(4Z,7Z,10Z,13Z,16Z,19Z)/14:0); PE-NMe2(22:6(4Z,7Z,10Z,13Z,16Z,19Z)/14:0); Phosphorylcholine; PS(22:6(4Z,7Z,10Z,13Z,16Z,19Z)/14:0); Pyrophosphate; S-Adenosylhomocysteine; S-Adenosylmethionine

## Reactions among these elements
1. Ethanolamine + Adenosine triphosphate => O-Phosphoethanolamine + Adenosine diphosphate + Hydrogen Ion; enzyme: Choline/ethanolamine kinase
2. Cytidine triphosphate + O-Phosphoethanolamine => Pyrophosphate + CDP-ethanolamine; enzyme: Ethanolamine-phosphate cytidylyltransferase (PCYT2)
3. CDP-ethanolamine + DG(22:6(4Z,7Z,10Z,13Z,16Z,19Z)/14:0/0:0) => Cytidine monophosphate + PE(22:6(4Z,7Z,10Z,13Z,16Z,19Z)/14:0); enzyme: Choline/ethanolaminephosphotransferase
4. S-Adenosylmethionine + PE(22:6(4Z,7Z,10Z,13Z,16Z,19Z)/14:0) => S-Adenosylhomocysteine + PE-NMe(22:6(4Z,7Z,10Z,13Z,16Z,19Z)/14:0); enzyme: Phosphatidylethanolamine N-methyltransferase
5. PE-NMe(22:6(4Z,7Z,10Z,13Z,16Z,19Z)/14:0) + S-Adenosylmethionine => PE-NMe2(22:6(4Z,7Z,10Z,13Z,16Z,19Z)/14:0) + S-Adenosylhomocysteine; enzyme: Phosphatidylethanolamine N-methyltransferase
6. S-Adenosylmethionine + PE-NMe2(22:6(4Z,7Z,10Z,13Z,16Z,19Z)/14:0) => S-Adenosylhomocysteine + PC(22:6(4Z,7Z,10Z,13Z,16Z,19Z)/14:0); enzyme: Phosphatidylethanolamine N-methyltransferase
7. Choline + Adenosine triphosphate => Phosphorylcholine + Adenosine diphosphate; enzyme: Choline/ethanolamine kinase
8. Phosphorylcholine + Cytidine triphosphate + Hydrogen Ion => CDP-Choline + Pyrophosphate; enzyme: Choline-phosphate cytidylyltransferase (PCYT2)
9. CDP-Choline + DG(22:6(4Z,7Z,10Z,13Z,16Z,19Z)/14:0/0:0) => Cytidine monophosphate + Hydrogen Ion + PC(22:6(4Z,7Z,10Z,13Z,16Z,19Z)/14:0); enzyme: Choline/ethanolaminephosphotransferase
10. Phosphorylcholine => CDP-Choline; enzyme: Choline-phosphate cytidylyltransferase A (PCYT2)
11. PS(22:6(4Z,7Z,10Z,13Z,16Z,19Z)/14:0) => PE(22:6(4Z,7Z,10Z,13Z,16Z,19Z)/14:0) + Carbon dioxide; enzyme: Phosphatidylserine decarboxylase

## References
PMID 16305752, PMID 19393038, PMID 6859873